One subsystem of KBase model GCF_000017305.1, a genome-scale metabolic model of Kineococcus radiotolerans SRS30216 = ATCC BAA-149: 6 reactions and 6 genes.
The model file names no subsystems; reactions are grouped by the subsystem or pathway that their identifiers have in BiGG, VMH, KEGG or MetaCyc, so a group may be only a fragment of its pathway.

1. ATP:4-amino-5-hydroxymethyl-2-methylpyrimidine 5-phosphotransferase, EC 2.7.1.49
   ATP + Toxopyrimidine ⇌ ADP + H+ + 4-Amino-5-phosphomethyl-2-methylpyrimidine  (cytosol)
   Genes: KRAD_RS06850
   KEGG R03471

2. ATP:4-amino-2-methyl-5-phosphomethylpyrimidine phosphotransferase, EC 2.7.4.7
   ATP + H+ + 4-Amino-5-phosphomethyl-2-methylpyrimidine ⇌ ADP + 4-Amino-2-methyl-5-diphosphomethylpyrimidine  (cytosol)
   Genes: KRAD_RS06850
   KEGG R04509

3. 2-methyl-4-amino-5-hydroxymethylpyrimidine-diphosphate:4-methyl-5-(2-phosphoethyl)-thiazole 2-methyl-4-aminopyridine-5-methenyltransferase, EC 2.5.1.3
   4-Methyl-5--2-phosphoethyl-thiazole + 4-Amino-2-methyl-5-diphosphomethylpyrimidine ⇌ PPi + Thiamine phosphate  (cytosol)
   Genes: KRAD_RS06855
   KEGG R03223

4. ATP:thiamin-phosphate phosphotransferase, EC 2.7.4.16
   ATP + H+ + Thiamine phosphate ⇌ ADP + TPP  (cytosol)
   Genes: KRAD_RS04230
   KEGG R00617

5. 1-Deoxy-D-xylulose-5-phosphate pyruvate-lyase (carboxylating), EC 2.2.1.7
   Pyruvate + H+ + Glyceraldehyde3-phosphate → CO2 + 1-deoxy-D-xylulose5-phosphate  (cytosol)
   Genes: KRAD_RS03795 and KRAD_RS03160
   KEGG R05636

6. ATP:4-methyl-5-(2-hydroxyethyl)-thiazole 2-phosphotransferase, EC 2.7.1.50
   ATP + 4-Methyl-5--2-hydroxyethyl-thiazole ⇌ ADP + H+ + 4-Methyl-5--2-phosphoethyl-thiazole  (cytosol)
   Genes: KRAD_RS06860
   KEGG R04448

Subsystem: Thiamine metabolism